output_pathwaytools_UTI89 (PaulineGHG/aucomana): glyoxylate cycle
Organism: an organism or community that the file does not name
6 reactions and 14 genes.

1. aconitate hydratase 2 (ACONITATEDEHYDR-RXN)
   citrate ⇌ cis-aconitate + H2O  (cytosol)
   Genes: (UTI89_C0131) or (UTI89_C1547) or (UTI89_C0769)

2. cis-aconitate hydratase (ACONITATEHYDR-RXN)
   cis-aconitate + H2O ⇌ D-threo-isocitrate  (cytosol)
   Genes: (UTI89_C0131) or (UTI89_C1547) or (UTI89_C0769)

3. isocitrate lyase (ISOCIT-CLEAV-RXN)
   D-threo-isocitrate ⇌ succinate + glyoxylate  (cytosol)
   Genes: UTI89_C4574

4. malate synthase G (MALSYN-RXN)
   glyoxylate + acetyl-CoA + H2O → H+ + (S)-malate + CoA  (cytosol)
   Genes: (UTI89_C4573) or (UTI89_C3392)

5. hypothetical oxidoreductase YbiC (MALATE-DEH-RXN)
   (S)-malate + NAD+ ⇌ oxaloacetate + NADH + H+  (cytosol)
   Genes: (UTI89_C0804) or (UTI89_C2490) or (UTI89_C1697) or (UTI89_C3667) or (UTI89_C4117)

6. putative citrate synthase (CITSYN-RXN)
   acetyl-CoA + H2O + oxaloacetate → citrate + CoA + H+  (cytosol)
   Genes: (UTI89_C0716) or (UTI89_C0364) or (UTI89_C0715)